Cardiolipin Biosynthesis CL(18:1(11Z)/20:4(5Z,8Z,11Z,14Z)/18:1(9Z)/18:2(9Z,12Z)) (SMP0028724, PW029601)

Organism: Homo sapiens
Category: Metabolic

Summary
Cardiolipin (CL) is an important component of the inner mitochondrial membrane where it constitutes about 20% of the total lipid composition. It is essential for the optimal function of numerous enzymes that are involved in mitochondrial energy metabolism. (Wikipedia) Cardiolipin biosynthesis occurs mainly in the mitochondria, but there also exists an alternative synthesis route for CDP-diacylglycerol that takes place in the endoplasmic reticulum. This second route may supplement this pathway. All membrane-localized enzymes are coloured dark green in the image. First, dihydroxyacetone phosphate (or glycerone phosphate) from glycolysis is used by the cytosolic enzyme glycerol-3-phosphate dehydrogenase [NAD(+)] to synthesize sn-glycerol 3-phosphate. Second, the mitochondrial outer membrane enzyme glycerol-3-phosphate acyltransferase esterifies an acyl-group to the sn-1 position of sn-glycerol 3-phosphate to form 1-acyl-sn-glycerol 3-phosphate (lysophosphatidic acid or LPA). Third, the enzyme 1-acyl-sn-glycerol-3-phosphate acyltransferase converts LPA into phosphatidic acid (PA or 1,2-diacyl-sn-glycerol 3-phosphate) by esterifying an acyl-group to the sn-2 position of the glycerol backbone. PA is then transferred to the inner mitochondrial membrane to continue cardiolipin synthesis. Fourth, magnesium-dependent phosphatidate cytidylyltransferase catalyzes the conversion of PA into CDP-diacylglycerol. Fifth, CDP-diacylglycerol--glycerol-3-phosphate 3-phosphatidyltransferase synthesizes phosphatidylglycerophosphate (PGP). Sixth, phosphatidylglycerophosphatase and protein-tyrosine phosphatase dephosphorylates PGP to form phosphatidylglycerol (PG). Last, cardiolipin synthase catalyzes the synthesis of cardiolipin by transferring a phosphatidyl group from a second CDP-diacylglycerol to PG. It requires a divalent metal cation cofactor.

Proteins
Phosphatidate cytidylyltransferase 2 (CDS2, O95674); Cardiolipin synthase (CRLS1, Q9UJA2); CDP-diacylglycerol--glycerol-3-phosphate 3-phosphatidyltransferase, mitochondrial (PGS1, Q32NB8); Glycerol-3-phosphate acyltransferase 1, mitochondrial (GPAM, Q9HCL2); Glycerol-3-phosphate dehydrogenase [NAD(+)], cytoplasmic (GPD1, P21695); Phosphatidylglycerophosphatase and protein-tyrosine phosphatase 1 (PTPMT1, Q8WUK0); 1-acyl-sn-glycerol-3-phosphate acyltransferase epsilon (AGPAT5, Q9NUQ2)

Metabolites
Arachidonyl-CoA; CDP-DG(18:1(11Z)/20:4(5Z,8Z,11Z,14Z)); CDP-DG(18:1(9Z)/18:2(9Z,12Z)); CL(18:1(11Z)/20:4(5Z,8Z,11Z,14Z)/18:1(9Z)/18:2(9Z,12Z)); Coenzyme A; Cytidine monophosphate; Cytidine triphosphate; Dihydroxyacetone phosphate; Glycerol 3-phosphate; Hydrogen Ion; LPA(18:1(11Z)/0:0); NAD; NADH; PA(18:1(11Z)/20:4(5Z,8Z,11Z,14Z)); PG(18:1(11Z)/20:4(5Z,8Z,11Z,14Z)); PGP(18:1(11Z)/20:4(5Z,8Z,11Z,14Z)); Phosphate; Pyrophosphate; Water; cis-Vaccenoyl-CoA

Reactions
1. NADH + Dihydroxyacetone phosphate + Hydrogen Ion => NAD + Glycerol 3-phosphate; catalyst: Glycerol-3-phosphate dehydrogenase [NAD(+)], cytoplasmic (GPD1)
2. Glycerol 3-phosphate + cis-Vaccenoyl-CoA => Coenzyme A + LPA(18:1(11Z)/0:0); catalyst: Glycerol-3-phosphate acyltransferase 1, mitochondrial (GPAM)
3. Arachidonyl-CoA + LPA(18:1(11Z)/0:0) => Coenzyme A + PA(18:1(11Z)/20:4(5Z,8Z,11Z,14Z)); catalyst: 1-acyl-sn-glycerol-3-phosphate acyltransferase epsilon (AGPAT5)
4. Cytidine triphosphate + PA(18:1(11Z)/20:4(5Z,8Z,11Z,14Z)) => CDP-DG(18:1(11Z)/20:4(5Z,8Z,11Z,14Z)) + Pyrophosphate; catalyst: Phosphatidate cytidylyltransferase 2 (CDS2); EC 2.7.7.41
5. CDP-DG(18:1(11Z)/20:4(5Z,8Z,11Z,14Z)) + Glycerol 3-phosphate => Cytidine monophosphate + PGP(18:1(11Z)/20:4(5Z,8Z,11Z,14Z)); catalyst: CDP-diacylglycerol--glycerol-3-phosphate 3-phosphatidyltransferase, mitochondrial (PGS1); EC 2.7.8.5
6. Water + PGP(18:1(11Z)/20:4(5Z,8Z,11Z,14Z)) => PG(18:1(11Z)/20:4(5Z,8Z,11Z,14Z)) + Phosphate; catalyst: Phosphatidylglycerophosphatase and protein-tyrosine phosphatase 1 (PTPMT1)
7. PG(18:1(11Z)/20:4(5Z,8Z,11Z,14Z)) + CDP-DG(18:1(9Z)/18:2(9Z,12Z)) => Cytidine monophosphate + CL(18:1(11Z)/20:4(5Z,8Z,11Z,14Z)/18:1(9Z)/18:2(9Z,12Z)); catalyst: Cardiolipin synthase (CRLS1)

Linked pathways
Glycolysis via Dihydroxyacetone phosphate

References
PMID 16678169, PMID 21173190, PMID 22409430, PMID 18238778, PMID 16460752, PMID 24549054, PMID 7772607, PMID 14702039, PMID 17974005